De Novo Triacylglycerol Biosynthesis TG(14:1(9Z)/15:0/22:4(7Z,10Z,13Z,16Z)) (SMP0064386, PW065396)

Organism: Mus musculus
Category: Metabolic

Summary:
A triglyceride (TG, triacylglycerol, TAG, or triacylglyceride) is an ester derived from glycerol and three fatty acids. Triglycerides are the main constituents of body fat in humans and other animals, as well as vegetable fat. They are also present in the blood to enable the bidirectional transference of adipose fat and blood glucose from the liver, and are a major component of human skin oils (Wikipedia). De novo biosynthesis of triglycerides is also known as the phosphatidic acid pathway, and it is mainly associated with the liver and adipose tissue. All membrane-localized enzymes are coloured dark green in the image. First, dihydroxyacetone phosphate (or glycerone phosphate) from glycolysis is used by the cytosolic enzyme glycerol-3-phosphate dehydrogenase [NAD(+)] to synthesize sn-glycerol 3-phosphate. Second, the mitochondrial outer membrane enzyme glycerol-3-phosphate acyltransferase esterifies an acyl-group to the sn-1 position of sn-glycerol 3-phosphate to form 1-acyl-sn-glycerol 3-phosphate (lysophosphatidic acid or LPA). The next three steps are localized to the endoplasmic reticulum membrane. The enzyme 1-acyl-sn-glycerol-3-phosphate acyltransferase converts LPA into phosphatidic acid (1,2-diacyl-sn-glycerol 3-phosphate) by esterifying an acyl-group to the sn-2 position of the glycerol backbone. Next, magnesium-dependent phosphatidate phosphatase catalyzes the conversion of phosphatidic acid into diacylglycerol. Last, the enzyme diacylglycerol O-acyltransferase synthesizes triacylglycerol from diacylglycerol and a fatty acyl-CoA.

Reactions:
1. NADH + Dihydroxyacetone phosphate + Hydrogen Ion => NAD + Glycerol 3-phosphate; enzyme: Glycerol-3-phosphate dehydrogenase [NAD(+)], cytoplasmic (Gpd1)
2. Myristoleoyl-CoA + Glycerol 3-phosphate => Coenzyme A + LPA(14:1(9Z)/0:0); enzyme: Glycerol-3-phosphate acyltransferase 1, mitochondrial (Gpam)
3. Transport: LPA(14:1(9Z)/0:0) [Mitochondrial Outer Membrane] => LPA(14:1(9Z)/0:0) [Endoplasmic Reticulum Membrane]
4. Pentadecanoyl-CoA + LPA(14:1(9Z)/0:0) => Coenzyme A + PA(14:1(9Z)/15:0); enzyme: 1-acyl-sn-glycerol-3-phosphate acyltransferase beta (Agpat2)
5. Water + PA(14:1(9Z)/15:0) => DG(14:1(9Z)/15:0/0:0) + Phosphate; enzyme: Phosphatidate phosphatase LPIN1 (Lpin1)
6. DG(14:1(9Z)/15:0/0:0) + Adrenoyl-CoA => Coenzyme A + TG(14:1(9Z)/15:0/22:4(7Z,10Z,13Z,16Z)); enzyme: Diacylglycerol O-acyltransferase 1 (Dgat1)

Linked pathways:
Glycolysis via Dihydroxyacetone phosphate

Proteins:
Diacylglycerol O-acyltransferase 1 (Dgat1, Q9Z2A7); Glycerol-3-phosphate acyltransferase 1, mitochondrial (Gpam, Q61586); Phosphatidate phosphatase LPIN1 (Lpin1, Q91ZP3); 1-acyl-sn-glycerol-3-phosphate acyltransferase beta (Agpat2, Q8K3K7); Glycerol-3-phosphate dehydrogenase [NAD(+)], cytoplasmic (Gpd1, P13707)

Metabolites:
Adrenoyl-CoA; Coenzyme A; DG(14:1(9Z)/15:0/0:0); Dihydroxyacetone phosphate; Glycerol 3-phosphate; Hydrogen Ion; LPA(14:1(9Z)/0:0); Myristoleoyl-CoA; NAD; NADH; PA(14:1(9Z)/15:0); Pentadecanoyl-CoA; Phosphate; TG(14:1(9Z)/15:0/22:4(7Z,10Z,13Z,16Z)); Water